1496.2549.PATRIC.KEGGprot.bhi (csbl/cdifficile_diet_interactions): Valine, leucine and isoleucine degradation
Organism: an organism or community that the file does not name
6 reactions and 3 genes.
The model file names no subsystems; reactions are grouped by the subsystem or pathway that their identifiers have in BiGG, VMH, KEGG or MetaCyc, so a group may be only a fragment of its pathway.
Identifiers like psyt:DSAG12_01122 are KEGG genes, often of other species, which seem to stand in for this genome's matching genes.

- Isovaleryl-CoA + FAD <-> Dimethylacryloyl-CoA + FADH2 in the cytosol. Isovaleryl-Coa Dehydrogenase (EC 1.3.8.4, 1.3.99.10, 1.3.99.3), encoded by psyt:DSAG12_01122.
- 3-Oxo-2-methylpropanoate + H2O + NAD <-> Methylmalonate + NADH + 2 H+ in the cytosol. (S)-Methylmalonate semialdehyde:NAD+ oxidoreductase (EC 1.2.1.3), encoded by cdc:CD196_2070.
- 4MOP + TPP + H+ <-> 3-Methyl-1-hydroxybutyl-TPP + CO2 in the cytosol. 3-methyl-2-oxobutanoate dehydrogenase, 4-Methyl-2-oxopentanoate transforming (EC 1.2.4.4), encoded by vbs:EGM51_15505.
- TPP + H+ + 3MOP <-> 2-Methyl-1-hydroxybutyl-TPP + CO2 in the cytosol. 3-methyl-2-oxobutanoate dehydrogenase, 3-Methyl-2-oxopentanoate transforming (EC 1.2.4.4), encoded by vbs:EGM51_15505.
- 2-Methyl-1-hydroxypropyl-TPP + Lipoamide <-> TPP + S-(2-Methylpropionyl)-dihydrolipoamide in the cytosol. 3-methyl-2-oxobutanoate dehydrogenase, 2-Methyl-1-hydroxypropyl-ThPP transforming (EC 1.2.4.4), encoded by vbs:EGM51_15505.
- TPP + H+ + 3-Methyl-2-oxobutanoate <-> CO2 + 2-Methyl-1-hydroxypropyl-TPP in the cytosol. 3-methyl-2-oxobutanoate dehydrogenase (EC 1.2.4.4), encoded by vbs:EGM51_15505.